Generated by homology with MetaCyc database (JunGeng/Microbiota-D3): formaldehyde assimilation I (serine pathway)
Organism: Bifidobacterium pseudocatenulatum DSM 20438 = JCM 1200 = LMG 10505
6 reactions and 6 genes.

reaction | equation | compartment | EC | gene rule | PMID
hydroxypyruvate reductase;hydroxypyruvate oxidoreductase;hydroxypyruvate reductase Me | (R)-glycerate + NAD(P)+ <-> NADH-P-OR-NOP + hydroxypyruvate + H+ | system | 1.1.1.81 | BBPC_RS01635 [WP_004220037.1] | -
serine hydroxymethyltransferase;5,10-methylenetetrahydrofolate:glycine hydroxymethyltransferase | L-serine + H4PteGlun <-> glycine + (-)CH2H4folate + H2O | system | 2.1.2.1 | glyA [WP_004222266.1] | -
glycerate 2-kinase | ATP + (R)-glycerate -> 2-phospho-D-glycerate + ADP + H+ | system | 2.7.1.165 | BBPC_RS06905 [WP_004220848.1] | -
2,3-bisphosphoglycerate-dependent phosphoglycerate mutase | 2-phospho-D-glycerate <-> 3-phospho-D-glycerate | system | 5.4.2.11 | BBPC_RS02055 [WP_003808215.1] | -
enolase;phosphoglycerate enolase;phosphopyruvate hydratase | 2-phospho-D-glycerate <-> phosphoenolpyruvate + H2O | system | 4.2.1.11 | eno [WP_004221531.1] | -
phosphoenolpyruvate carboxylase | hydrogencarbonate + phosphoenolpyruvate -> oxaloacetate + phosphate | system | 4.1.1.31 | BBPC_RS00095 [WP_004222809.1] | -